De Novo Triacylglycerol Biosynthesis TG(18:3(9Z,12Z,15Z)/18:3(9Z,12Z,15Z)/22:0) (SMP0067083, PW068093)

Organism: Mus musculus
Category: Metabolic

Description:
A triglyceride (TG, triacylglycerol, TAG, or triacylglyceride) is an ester derived from glycerol and three fatty acids. Triglycerides are the main constituents of body fat in humans and other animals, as well as vegetable fat. They are also present in the blood to enable the bidirectional transference of adipose fat and blood glucose from the liver, and are a major component of human skin oils (Wikipedia). De novo biosynthesis of triglycerides is also known as the phosphatidic acid pathway, and it is mainly associated with the liver and adipose tissue. All membrane-localized enzymes are coloured dark green in the image. First, dihydroxyacetone phosphate (or glycerone phosphate) from glycolysis is used by the cytosolic enzyme glycerol-3-phosphate dehydrogenase [NAD(+)] to synthesize sn-glycerol 3-phosphate. Second, the mitochondrial outer membrane enzyme glycerol-3-phosphate acyltransferase esterifies an acyl-group to the sn-1 position of sn-glycerol 3-phosphate to form 1-acyl-sn-glycerol 3-phosphate (lysophosphatidic acid or LPA). The next three steps are localized to the endoplasmic reticulum membrane. The enzyme 1-acyl-sn-glycerol-3-phosphate acyltransferase converts LPA into phosphatidic acid (1,2-diacyl-sn-glycerol 3-phosphate) by esterifying an acyl-group to the sn-2 position of the glycerol backbone. Next, magnesium-dependent phosphatidate phosphatase catalyzes the conversion of phosphatidic acid into diacylglycerol. Last, the enzyme diacylglycerol O-acyltransferase synthesizes triacylglycerol from diacylglycerol and a fatty acyl-CoA.

Proteins:
Diacylglycerol O-acyltransferase 1 (Dgat1, Q9Z2A7); Glycerol-3-phosphate acyltransferase 1, mitochondrial (Gpam, Q61586); Phosphatidate phosphatase LPIN1 (Lpin1, Q91ZP3); 1-acyl-sn-glycerol-3-phosphate acyltransferase beta (Agpat2, Q8K3K7); Glycerol-3-phosphate dehydrogenase [NAD(+)], cytoplasmic (Gpd1, P13707)

Metabolites:
Coenzyme A; DG(18:3(9Z,12Z,15Z)/18:3(9Z,12Z,15Z)/0:0); Dihydroxyacetone phosphate; Docosanoyl-CoA; Glycerol 3-phosphate; Hydrogen Ion; LPA(18:3(9Z,12Z,15Z)/0:0); NAD; NADH; PA(18:3(9Z,12Z,15Z)/18:3(9Z,12Z,15Z)); Phosphate; TG(18:3(9Z,12Z,15Z)/18:3(9Z,12Z,15Z)/22:0); Water; alpha-Linolenoyl-CoA

Steps:
1. NADH + Dihydroxyacetone phosphate + Hydrogen Ion => NAD + Glycerol 3-phosphate; catalyst: Glycerol-3-phosphate dehydrogenase [NAD(+)], cytoplasmic (Gpd1)
2. alpha-Linolenoyl-CoA + Glycerol 3-phosphate => Coenzyme A + LPA(18:3(9Z,12Z,15Z)/0:0); catalyst: Glycerol-3-phosphate acyltransferase 1, mitochondrial (Gpam)
3. Transport: LPA(18:3(9Z,12Z,15Z)/0:0) [Mitochondrial Outer Membrane] => LPA(18:3(9Z,12Z,15Z)/0:0) [Endoplasmic Reticulum Membrane]
4. alpha-Linolenoyl-CoA + LPA(18:3(9Z,12Z,15Z)/0:0) => Coenzyme A + PA(18:3(9Z,12Z,15Z)/18:3(9Z,12Z,15Z)); catalyst: 1-acyl-sn-glycerol-3-phosphate acyltransferase beta (Agpat2)
5. Water + PA(18:3(9Z,12Z,15Z)/18:3(9Z,12Z,15Z)) => DG(18:3(9Z,12Z,15Z)/18:3(9Z,12Z,15Z)/0:0) + Phosphate; catalyst: Phosphatidate phosphatase LPIN1 (Lpin1)
6. Docosanoyl-CoA + DG(18:3(9Z,12Z,15Z)/18:3(9Z,12Z,15Z)/0:0) => Coenzyme A + TG(18:3(9Z,12Z,15Z)/18:3(9Z,12Z,15Z)/22:0); catalyst: Diacylglycerol O-acyltransferase 1 (Dgat1)

Linked pathways:
Glycolysis via Dihydroxyacetone phosphate

References:
PMID 8944226